One subsystem of SRR9274583.asm1 (Gibbons-Lab/2021_microbiome_course_data), a genome-scale metabolic model of an organism or community that the file does not name: 4 reactions and 1 gene.
The model file names no subsystems; reactions are grouped by the subsystem or pathway that their identifiers have in BiGG, VMH, KEGG or MetaCyc, so a group may be only a fragment of its pathway.

reaction | equation | compartment | EC | gene rule | PMID
Hydroxymethylglutaryl CoA reductase | CoA + R Mevalonate + 2 NADP+ <-> 2 H+ + Hydroxymethylglutaryl CoA + 2 NADPH | cytosol | 1.1.1.34 | - | -
Mevalonate kinase  atp | ATP + R Mevalonate -> R 5 Phosphomevalonate + ADP + H+ | cytosol | 2.7.1.36 | k141_74_23 | -
Phosphomevalonate kinase | R 5 Phosphomevalonate + ATP -> R 5 Diphosphomevalonate + ADP | cytosol | 2.7.4.2 | - | -
Diphosphomevalonate decarboxylase | R 5 Diphosphomevalonate + ATP -> ADP + CO2 + Isopentenyl diphosphate + Phosphate | cytosol | 4.1.1.33 | - | -

Subsystem: Sterol Biosynthesis